One subsystem of FNED7-bin-5 (celawson87/reverseEcology), a genome-scale metabolic model of an organism or community that the file does not name: 15 reactions and 21 genes.
The model file names no subsystems; reactions are grouped by the subsystem or pathway that their identifiers have in BiGG, VMH, KEGG or MetaCyc, so a group may be only a fragment of its pathway.

1. ITP oxaloacetate carboxy lyase adding ITP phosphoenolpyruvate forming, EC 4.1.1.32
   Oxaloacetate + ITP ⇌ CO2 + Phosphoenolpyruvate + IDP  (cytosol)
   Genes: FNED7-bin-5_CDS_2115

2. ATP pyruvate 2 O phosphotransferase, EC 2.7.1.40
   ATP + Pyruvate ⇌ ADP + Phosphoenolpyruvate + H+  (cytosol)
   Genes: FNED7-bin-5_CDS_1692

3. 2 phospho D glycerate hydro lyase phosphoenolpyruvate forming, EC 4.2.1.11
   2-Phospho-D-glycerate ⇌ H2O + Phosphoenolpyruvate  (cytosol)
   Genes: FNED7-bin-5_CDS_2091 or FNED7-bin-5_CDS_1729

4. D-Glyceraldehyde-3-phosphate:NAD+ oxidoreductase(phosphorylating), EC 1.2.1.12, 1.2.1.59
   NAD + Phosphate + Glyceraldehyde3-phosphate ⇌ NADH + H+ + 1,3-Bisphospho-D-glycerate  (cytosol)
   Genes: FNED7-bin-5_CDS_2064

5. ATP:3-phospho-D-glycerate 1-phosphotransferase, EC 2.7.2.3
   ATP + 3-Phosphoglycerate ⇌ ADP + 1,3-Bisphospho-D-glycerate  (cytosol)
   Genes: FNED7-bin-5_CDS_2065

6. 3 phospho D glycerate 1 2 phosphomutase, EC 5.4.2.1, 5.4.2.4
   H+ + 1,3-Bisphospho-D-glycerate ⇌ DPG  (cytosol)
   Genes: FNED7-bin-5_CDS_2029 or FNED7-bin-5_CDS_2205

7. GTP oxaloacetate carboxy lyase adding GTPphosphoenolpyruvate forming, EC 4.1.1.32
   Oxaloacetate + GTP → CO2 + GDP + Phosphoenolpyruvate  (cytosol)
   Genes: FNED7-bin-5_CDS_2115

8. D glyceraldehyde 3 phosphate aldose ketose isomerase, EC 5.3.1.1
   Glyceraldehyde3-phosphate ⇌ Glycerone-phosphate  (cytosol)
   Genes: FNED7-bin-5_CDS_2066

9. 2-Phospho-D-glycerate 2,3-phosphomutase, EC 5.4.2.1, 5.4.2.11, 5.4.2.12
   2-Phospho-D-glycerate ⇌ 3-Phosphoglycerate  (cytosol)
   Genes: FNED7-bin-5_CDS_1248

10. Ethanol:NAD+ oxidoreductase, EC 1.1.1.1, 1.1.1.71
   NAD + Ethanol ⇌ NADH + H+ + Acetaldehyde  (cytosol)
   Genes: (FNED7-bin-5_CDS_2310 or FNED7-bin-5_CDS_1172) or (FNED7-bin-5_CDS_2310 or FNED7-bin-5_CDS_1172)

11. Acetaldehyde:NAD+ oxidoreductase, EC 1.2.1.3, 1.2.1.5
   H2O + NAD + Acetaldehyde → NADH + Acetate + 2 H+  (cytosol)
   Genes: FNED7-bin-5_CDS_1810 or FNED7-bin-5_CDS_1215 or FNED7-bin-5_CDS_2260

12. alpha-D-Glucose 6-phosphate ketol-isomerase, EC 5.1.3.15, 5.3.1.9
   D-glucose-6-phosphate ⇌ beta-D-Glucose 6-phosphate  (cytosol)
   Genes: FNED7-bin-5_CDS_2069

13. beta-D-Glucose 6-phosphate ketol-isomerase, EC 5.3.1.9
   beta-D-Glucose 6-phosphate ⇌ D-fructose-6-phosphate  (cytosol)
   Genes: FNED7-bin-5_CDS_2069

14. 2-(alpha-Hydroxyethyl)thiamine diphosphate:lipoamide, EC 1.2.4.1
   Lipoamide + 2-Hydroxyethyl-ThPP ⇌ TPP + S-Acetyldihydrolipoamide  (cytosol)
   Genes: FNED7-bin-5_CDS_2286 or FNED7-bin-5_CDS_1133 or FNED7-bin-5_CDS_1039 or FNED7-bin-5_CDS_1132

15. pyruvate thiamin diphosphate acetaldehydetransferase decarboxylating, EC 1.2.4.1, 2.2.1.6, 4.1.1.1
   Pyruvate + TPP + H+ → CO2 + 2-Hydroxyethyl-ThPP  (cytosol)
   Genes: FNED7-bin-5_CDS_1627 or (FNED7-bin-5_CDS_1132 or FNED7-bin-5_CDS_1039 or FNED7-bin-5_CDS_2286 or FNED7-bin-5_CDS_1133)

Genes: FNED7-bin-5_CDS_2286, FNED7-bin-5_CDS_1133, FNED7-bin-5_CDS_1039, FNED7-bin-5_CDS_1132, FNED7-bin-5_CDS_2115, FNED7-bin-5_CDS_1692, FNED7-bin-5_CDS_2064, FNED7-bin-5_CDS_1810, FNED7-bin-5_CDS_1215, FNED7-bin-5_CDS_2260, FNED7-bin-5_CDS_2069, FNED7-bin-5_CDS_2066, FNED7-bin-5_CDS_2065, FNED7-bin-5_CDS_1248, FNED7-bin-5_CDS_2310, FNED7-bin-5_CDS_1172, FNED7-bin-5_CDS_1627, FNED7-bin-5_CDS_2091, FNED7-bin-5_CDS_1729, FNED7-bin-5_CDS_2029, FNED7-bin-5_CDS_2205

Subsystem: Glycolysis / Gluconeogenesis